Pentose and glucuronate interconversions in Edwardsiella tarda C07 087
Subsystem of AGORA2 Edwardsiella tarda C07 087, a genome-scale metabolic model of Edwardsiella tarda C07 087, version 2.01. It holds 25 reactions and 35 genes.

1. arabinose-5-phosphate isomerase, EC 5.3.1.13
   D-ribulose 5-phosphate(2-) <-> D-Arabinose 5-phosphate  (cytosol)
   Genes: ETAC_RS02490 or ETAC_RS08695

2. altronate hydrolase, EC 4.2.1.7
   D-Altronate -> 2-Dehydro-3-deoxy-D-gluconate + Water  (cytosol)
   Genes: ETAC_RS01990 or WP_015460830.1

3. 2-dehydro-3-deoxygluconokinase, EC 2.7.1.178, 2.7.1.45
   2-Dehydro-3-deoxy-D-gluconate + ATP -> 2-Dehydro-3-deoxy-D-gluconate 6-phosphate + ADP + proton  (cytosol)
   Genes: ETAC_RS16170

4. 2-deoxy-D-gluconate 3-dehydrogenase
   2-Dehydro-3-deoxy-D-gluconate + Nicotinamide adenine dinucleotide <-> 2,5-Diketo-3-deoxy-D-gluconate + proton + Nicotinamide adenine dinucleotide - reduced  (cytosol)
   Genes: kduD or ETAC_RS08700

5. L-arabinose isomerase, EC 5.3.1.4
   L-arabinose <-> L-Ribulose  (cytosol)
   Genes: manA or ETAC_RS07890

6. ATP:D-glucuronate 1-phosphotransferase
   ATP + D-glucuronate <-> 1-Phospho-alpha-D-glucuronate + ADP  (cytosol)
   Genes: ETAC_RS16100

7. 2-deoxy-D-gluconate 3-dehydrogenase
   2-Deoxy-D-gluconate + Nicotinamide adenine dinucleotide <-> 3-Dehydro-2-deoxy-D-gluconate + proton + Nicotinamide adenine dinucleotide - reduced  (cytosol)
   Genes: kduD or ETAC_RS08700

8. D ribose aldose ketose isomerase
   D-ribose <-> D-ribulose  (cytosol)
   Genes: ETAC_RS07220

9. GDP-L-gulose-epimerase
   GDP-L-gulose <-> GDP-L-galactose  (cytosol)
   Genes: ETAC_RS05765

10. L-Galactono-1,4-lactone:oxygen 3-oxidoreductase
   L-Galactono-1,4-lactone + O2 <-> L-ascorbate + Hydrogen peroxide + proton  (cytosol)
   Genes: WP_015460705.1

11. D-Galactono-1,4-lactone hydroxyacylhydrolase
   gamma-D-Galactonolactone + Water <-> D-Galactonate + proton  (cytosol)
   Genes: arfB or WP_015461333.1

12. ATP:D-galacturonate 1-phosphotransferase
   ATP + D-Galacturonate <-> ADP + D-Galacturonate 1-phosphate  (cytosol)
   Genes: WP_015461218.1

13. glucuronate isomerase (D-glucuronate), EC 5.3.1.12
   D-glucuronate <-> D-Fructuronate  (cytosol)
   Genes: WP_015460828.1 or ETAC_RS01980

14. Mannonate oxidoreductase, EC 1.1.1.57
   D-Mannonate + Nicotinamide adenine dinucleotide <-> D-Fructuronate + proton + Nicotinamide adenine dinucleotide - reduced  (cytosol)
   Genes: WP_015461873.1 or ETAC_RS10770

15. glucuronate isomerase (D-galacturonate), EC 5.3.1.12
   D-Galacturonate <-> D-Tagaturonate  (cytosol)
   Genes: WP_015460828.1 or ETAC_RS01980

16. tagaturonate reductase, EC 1.1.1.58
   D-Altronate + Nicotinamide adenine dinucleotide <-> proton + Nicotinamide adenine dinucleotide - reduced + D-Tagaturonate  (cytosol)
   Genes: WP_015460829.1 or ETAC_RS01985

17. 3-keto-L-gulonate 6-phosphate decarboxylase, EC 4.1.1.85
   3-keto-L-gulonate-6-phosphate + proton -> Carbon dioxide + L-Xylulose 5-phosphate  (cytosol)
   Genes: ETAC_RS15780

18. L-ribulose-5-phosphate 3-epimerase, EC 5.1.3.22, 5.-.-.-
   L-Ribulose 5-phosphate <-> L-Xylulose 5-phosphate  (cytosol)
   Genes: ETAC_RS15785 or ETAC_RS12255

19. lacaldehyde reductase (R-propane-1,2-diol forming), EC 1.1.1.77
   proton + (R)-lactaldehyde + Nicotinamide adenine dinucleotide - reduced <-> (R)-propane-1,2-diol + Nicotinamide adenine dinucleotide  (cytosol)
   Genes: WP_015460767.1 or ETAC_RS01295

20. D-mannonate hydrolyase, EC 4.2.1.8
   D-Mannonate -> 2-Dehydro-3-deoxy-D-gluconate + Water  (cytosol)
   Genes: ETAC_RS10765 or uxuA

21. L-ribulose-phosphate 4-epimerase, EC 5.1.3.4
   L-Ribulose 5-phosphate <-> D-xylulose 5-phosphate(2-)  (cytosol)
   Genes: ETAC_RS15790 or L1P05_RS15850

22. UDP-N-acetyl-D-glucosaminuronate 4-epimerase
   UDP-N-acetyl-D-glucosaminouronate <-> UDP-N-acetyl-D-galactosaminuronic acid  (cytosol)
   Genes: ETAC_RS05765

23. UDP-glucose 4,6-hydro-lyase (UDP-4-dehydro-6-deoxy-D-glucose-forming)
   UDPglucose <-> Water + UDP-4-dehydro-6-deoxy-D-glucose  (cytosol)
   Genes: uxuA or ETAC_RS10765

24. UDPglucoseNAD+ oxidoreductase, EC 1.1.1.22
   Water + 2 Nicotinamide adenine dinucleotide + UDPglucose <-> 3 proton + 2 Nicotinamide adenine dinucleotide - reduced + UDP-D-glucuronate  (cytosol)
   Genes: ugd or ETAC_RS05760

25. xylose isomerase, EC 5.3.1.5
   aldehydo-D-xylose <-> D-xylulose  (cytosol)
   Genes: WP_015460722.1 or ETAC_RS00910

Genes: ETAC_RS02490, ETAC_RS08695, ETAC_RS01990, WP_015460830.1, manA, ETAC_RS07890, ETAC_RS16170, kduD, ETAC_RS08700, ETAC_RS16100, ETAC_RS07220, ETAC_RS05765, WP_015460705.1, arfB, WP_015461333.1, WP_015461218.1, WP_015460828.1, ETAC_RS01980, ETAC_RS15780, WP_015460767.1, ETAC_RS01295, WP_015461873.1, ETAC_RS10770, ETAC_RS10765, uxuA, ETAC_RS15785, ETAC_RS12255, ETAC_RS15790, L1P05_RS15850, WP_015460829.1, ETAC_RS01985, ugd, ETAC_RS05760, WP_015460722.1, ETAC_RS00910